One subsystem of lacAnaerobicNH4 (SBRG/MetPath), a genome-scale metabolic model of Escherichia coli str. K-12 substr. MG1655: 13 reactions and 25 genes.

1. Alanyl aminopeptidase (cys-gly), EC 3.4.11.1, 3.4.11.2, 3.4.11.23
   Cys-Gly + H2O => L-Cysteine + Glycine  (cytosol)
   Genes: pepD [b0237] or pepN [b0932] or pepA [b4260] or pepB [b2523]

2. Cysteine Desulfhydrase, EC 4.4.1.1, 4.4.1.28, 4.4.1.8
   L-Cysteine + H2O => Hydrogen sulfide + Ammonium + Pyruvate  (cytosol)
   Genes: tnaA [b3708] or metC [b3008]

3. Cysteine synthase, EC 2.5.1.47, 2.5.1.65
   O-Acetyl-L-serine + Hydrogen sulfide => Acetate + L-Cysteine + H+  (cytosol)
   Genes: cysK [b2414] or cysM [b2421]

4. D-cysteine desulfhydrase, EC 4.4.1.15
   D-Cysteine + H2O => Hydrogen sulfide + Ammonium + Pyruvate  (cytosol)
   Genes: dcyD [b1919]

5. L-cysteine sulfinic acid desulfurase, EC 4.1.1.12, 4.4.1.1
   3-Sulfino-L-alanine + 2 H+ => L-Alanine + Sulfur dioxide  (cytosol)
   Genes: csdA [b2810]

6. 3-mercaptopyruvate sulfurtransferase, EC 2.8.1.2
   Hydrogen cyanide + Mercaptopyruvate => H+ + Pyruvate + Thiocyanate  (cytosol)
   Genes: sseA [b2521]

7. Sulfate adenyltransferase, EC 2.7.7.4
   ATP + GTP + H2O + Sulfate => Adenosine 5'-phosphosulfate + GDP + Phosphate + Diphosphate  (cytosol)
   Genes: cysN [b2751] and cysD [b2752]

8. Adenylyl-sulfate kinase, EC 2.7.1.25
   Adenosine 5'-phosphosulfate + ATP => ADP + H+ + 3'-Phosphoadenylyl sulfate  (cytosol)
   Genes: cysC [b2750]

9. Phosphoadenylyl-sulfate reductase (thioredoxin), EC 1.8.4.8
   3'-Phosphoadenylyl sulfate + Reduced thioredoxin => 2 H+ + Adenosine 3',5'-bisphosphate + Sulfite + Oxidized thioredoxin  (cytosol)
   Genes: (cysH [b2762] and trxC [b2582]) or (cysH [b2762] and trxA [b3781])

10. 3',5'-bisphosphate nucleotidase, EC 3.1.3.7, 3.1.3.97
   H2O + Adenosine 3',5'-bisphosphate => AMP + Phosphate  (cytosol)
   Genes: cysQ [b4214]

11. Sulfite reductase (NADPH2)
   5 H+ + 3 NADPH + Sulfite => 3 H2O + Hydrogen sulfide + 3 NADP+  (cytosol)
   Genes: cysI [b2763] and cysJ [b2764]

12. Phosphoadenylyl-sulfate reductase (glutaredoxin), EC 1.8.4.8
   Glutaredoxin (reduced) + 3'-Phosphoadenylyl sulfate => Glutaredoxin (oxidized) + 2 H+ + Adenosine 3',5'-bisphosphate + Sulfite  (cytosol)
   Genes: (cysH [b2762] and grxA [b0849]) or (cysH [b2762] and grxB [b1064]) or (cysH [b2762] and grxD [b1654]) or (cysH [b2762] and grxC [b3610])

13. Serine O-acetyltransferase, EC 2.3.1.30
   Acetyl-CoA + L-Serine <=> O-Acetyl-L-serine + CoA  (cytosol)
   Genes: cysE [b3607]

Subsystem: Cysteine Metabolism